unknown_taxon_SEED_model (freiburgermsu/CommScores): Propanoate metabolism
Organism: an organism or community that the file does not name
7 reactions and 26 genes.
The model file names no subsystems; reactions are grouped by the subsystem or pathway that their identifiers have in BiGG, VMH, KEGG or MetaCyc, so a group may be only a fragment of its pathway.

1. 2S 3R 3 hydroxybutane 1 2 3 tricarboxylate pyruvate lyase succinate forming, EC 4.1.3.30
   Methylisocitrate <=> Pyruvate + Succinate  (cytosol)
   Genes: PR1_S14_assembly.RAST.CDS.3385 or PR1_S14_assembly.RAST.CDS.3385_mRNA

2. Propionyladenylate CoA propionyltransferase, EC 6.2.1.1, 6.2.1.17
   CoA + Propionyladenylate => AMP + H+ + Propionyl-CoA  (cytosol)
   Genes: PR1_S14_assembly.RAST.CDS.2143 or PR1_S14_assembly.RAST.CDS.2143_mRNA or PR1_S14_assembly.RAST.CDS.2405 or PR1_S14_assembly.RAST.CDS.2405_mRNA or PR1_S14_assembly.RAST.CDS.3524 or PR1_S14_assembly.RAST.CDS.3524_mRNA

3. propanoyl CoA oxaloacetate C propanoyltransferase thioester hydrolysing 1 carboxyethyl forming, EC 2.3.3.5, 4.1.3.31
   H2O + Oxaloacetate + Propionyl-CoA => CoA + H+ + 2-Methylcitrate  (cytosol)
   Genes: PR1_S14_assembly.RAST.CDS.3384 or PR1_S14_assembly.RAST.CDS.3384_mRNA

4. 2-Hydroxybutane-1,2,3-tricarboxylate hydro-lyase, EC 4.2.1.79
   2-Methylcitrate <=> H2O + cis-2-Methylaconitate  (cytosol)
   Genes: PR1_S14_assembly.RAST.CDS.3380 or PR1_S14_assembly.RAST.CDS.3380_mRNA

5. (2S,3R)-3-Hydroxybutane-1,2,3-tricarboxylate hydro-lyase, EC 4.2.1.99
   Methylisocitrate <=> H2O + cis-2-Methylaconitate  (cytosol)
   Genes: PR1_S14_assembly.RAST.CDS.3097

6. propanoyl CoA phosphate propanoyltransferase, EC 2.3.1.-, 2.3.1.222, 2.3.1.8
   Phosphate + Propionyl-CoA <=> CoA + Propionyl phosphate  (cytosol)
   Genes: PR1_S14_assembly.RAST.CDS.1716

7. Propane-1,3-diol:NAD+ 1-oxidoreductase, EC 1.1.1.1, 1.1.1.202
   NADH + H+ + Propanal <=> NAD + Optal  (cytosol)
   Genes: PR1_S14_assembly.RAST.CDS.1474 or PR1_S14_assembly.RAST.CDS.1474_mRNA or PR1_S14_assembly.RAST.CDS.2042 or PR1_S14_assembly.RAST.CDS.2042_mRNA or PR1_S14_assembly.RAST.CDS.2836 or PR1_S14_assembly.RAST.CDS.2836_mRNA or PR1_S14_assembly.RAST.CDS.3442 or PR1_S14_assembly.RAST.CDS.3547 or PR1_S14_assembly.RAST.CDS.3547_mRNA or PR1_S14_assembly.RAST.CDS.4014 or PR1_S14_assembly.RAST.CDS.5099 or PR1_S14_assembly.RAST.CDS.5099_mRNA

Genes: PR1_S14_assembly.RAST.CDS.3384, PR1_S14_assembly.RAST.CDS.3384_mRNA, PR1_S14_assembly.RAST.CDS.3385, PR1_S14_assembly.RAST.CDS.3385_mRNA, PR1_S14_assembly.RAST.CDS.1716, PR1_S14_assembly.RAST.CDS.2143, PR1_S14_assembly.RAST.CDS.2143_mRNA, PR1_S14_assembly.RAST.CDS.2405, PR1_S14_assembly.RAST.CDS.2405_mRNA, PR1_S14_assembly.RAST.CDS.3524, PR1_S14_assembly.RAST.CDS.3524_mRNA, PR1_S14_assembly.RAST.CDS.3380, PR1_S14_assembly.RAST.CDS.3380_mRNA, PR1_S14_assembly.RAST.CDS.3097, PR1_S14_assembly.RAST.CDS.1474, PR1_S14_assembly.RAST.CDS.1474_mRNA, PR1_S14_assembly.RAST.CDS.2042, PR1_S14_assembly.RAST.CDS.2042_mRNA, PR1_S14_assembly.RAST.CDS.2836, PR1_S14_assembly.RAST.CDS.2836_mRNA, PR1_S14_assembly.RAST.CDS.3442, PR1_S14_assembly.RAST.CDS.3547, PR1_S14_assembly.RAST.CDS.3547_mRNA, PR1_S14_assembly.RAST.CDS.4014, PR1_S14_assembly.RAST.CDS.5099, PR1_S14_assembly.RAST.CDS.5099_mRNA